One subsystem of filtered-Reactions.tbl (DriesClose/Validation-PaRMMoSaHN), a genome-scale metabolic model of an organism or community that the file does not name: 25 reactions and 9 genes.

- H2O + NAD + L-Glutamate ⇌ H+ + NH3 + NADH + 2-Oxoglutarate in the cytosol. L-Glutamate:NAD+ oxidoreductase (deaminating) (EC 1.4.1.2), encoded by OCPOBL_28520. KEGG R00243; MetaNetX MNXR100085.
- H2O + Acetyl-CoA + Oxaloacetate → H+ + CoA + Citrate in the cytosol. acetyl-CoA:oxaloacetate C-acetyltransferase (thioester-hydrolysing) (EC 2.3.3.3, 2.3.3.16, 2.3.3.1, 4.1.3.7), encoded by OCPOBL_08480. KEGG R00351; MetaNetX MNXR96920.
- Citrate ⇌ Isocitrate in the cytosol. citrate hydroxymutase (EC 4.2.1.3, 4.2.1.4), encoded by OCPOBL_09740 or OCPOBL_16570. KEGG R01324; MetaNetX MNXR95384.
- NADP + Isocitrate → CO2 + 2-Oxoglutarate + NADPH in the cytosol. Isocitrate:NADP+ oxidoreductase (decarboxylating) (EC 1.1.1.42), encoded by OCPOBL_08470. KEGG R00267; MetaNetX MNXR100781.
- NADP + Isocitrate ⇌ H+ + NADPH + Oxalosuccinate in the cytosol. Isocitrate:NADP+ oxidoreductase (decarboxylating) (EC 1.1.1.42), encoded by OCPOBL_08470. KEGG R01899; MetaNetX MNXR105340.
- H+ + Oxalosuccinate → CO2 + 2-Oxoglutarate in the cytosol. oxalosuccinate carboxy-lyase (2-oxoglutarate-forming) (EC 1.1.1.42), encoded by OCPOBL_08470. KEGG R00268; MetaNetX MNXR105305.
- NADP + D-threo-Isocitric acid ⇌ H+ + NADPH + Oxalosuccinate in the cytosol. Isocitrate:NADP+ oxidoreductase (EC 1.1.1.42), encoded by OCPOBL_08470.
- NADP + D-erythro-Isocitric acid ⇌ H+ + NADPH + Oxalosuccinate in the cytosol. Isocitrate:NADP+ oxidoreductase (EC 1.1.1.42), encoded by OCPOBL_08470.
- Isocitrate ⇌ H2O + cis-Aconitate in the cytosol. isocitrate hydro-lyase (cis-aconitate-forming) (EC 4.2.1.3, 4.2.1.4), encoded by OCPOBL_09740 or OCPOBL_16570. KEGG R01900; MetaNetX MNXR95387.
- Citrate ⇌ H2O + cis-Aconitate in the cytosol. citrate hydro-lyase (cis-aconitate-forming) (EC 4.2.1.3, 4.2.1.4), encoded by OCPOBL_09740 or OCPOBL_16570. KEGG R01325; MetaNetX MNXR95386.
- D-threo-Isocitric acid ⇌ H2O + cis-Aconitate in the cytosol. isocitrate hydro-lyase (cis-aconitate-forming) (EC 4.2.1.3, 4.2.1.4), encoded by OCPOBL_09740 or OCPOBL_16570.
- D-erythro-Isocitric acid ⇌ H2O + cis-Aconitate in the cytosol. isocitrate hydro-lyase (cis-aconitate-forming) (EC 4.2.1.3, 4.2.1.4), encoded by OCPOBL_09740 or OCPOBL_16570.
- Citrate ⇌ D-threo-Isocitric acid in the cytosol. citrate hydroxymutase (EC 4.2.1.3, 4.2.1.4), encoded by OCPOBL_09740 or OCPOBL_16570.
- NADP + D-threo-Isocitric acid → CO2 + 2-Oxoglutarate + NADPH in the cytosol. Isocitrate:NADP+ oxidoreductase (decarboxylating) (EC 1.1.1.42), encoded by OCPOBL_08470.
- Citrate ⇌ D-erythro-Isocitric acid in the cytosol. citrate hydroxymutase (EC 4.2.1.3, 4.2.1.4), encoded by OCPOBL_09740 or OCPOBL_16570.
- NADP + D-erythro-Isocitric acid → CO2 + 2-Oxoglutarate + NADPH in the cytosol. Isocitrate:NADP+ oxidoreductase (decarboxylating) (EC 1.1.1.42), encoded by OCPOBL_08470.
- L-Malate ⇌ H2O + Fumarate in the cytosol. (S)-malate hydro-lyase (fumarate-forming) (EC 4.2.1.2), encoded by OCPOBL_10285. KEGG R01082; MetaNetX MNXR99705.
- Fumarate + Menaquinol 8 → Succinate + Menaquinone 8 in the cytosol. fumarate reductase (EC 1.3.5.1), encoded by OCPOBL_14030 or OCPOBL_14035.
- Succinate + Ubiquinone-8 → Fumarate + Ubiquinol-8 in the cytosol. fumarate reductase complex (i.e. FRD, involved in anaerobic respiration, repressed in aerobic respiration) (EC 1.3.5.1), encoded by OCPOBL_14030 or OCPOBL_14035.
- Fumarate + 2-Demethylmenaquinol 8 → Succinate + 2-Demethylmenaquinone 8 in the cytosol. fumarate reductase (EC 1.3.5.1), encoded by OCPOBL_14030 or OCPOBL_14035.
- Succinate + Ubiquinone-6 → Fumarate + Ubiquinol-6 in the cytosol. Succinic dehydrogenase (EC 1.3.5.1), encoded by OCPOBL_14030 or OCPOBL_14035.
- Fumarate [cytosol] + mql7 [extracellular space] ⇌ Succinate [cytosol] + Menaquinone 7 [extracellular space]. succinate dehydrogenase (menaquinol 7:0 proton) (EC 1.3.5.1), encoded by OCPOBL_14030 or OCPOBL_14035.
- Fumarate [cytosol] + methymenaquinol 7 [extracellular space] → Succinate [cytosol] + methylmenaquinone 7 [extracellular space]. succinate dehydrogenase (methylmenaquinol 7: 0proton) (EC 1.3.5.1), encoded by OCPOBL_14030 or OCPOBL_14035.
- ATP + H2CO3 + Propionyl-CoA → H+ + ADP + Phosphate + D-methylmalonyl-CoA in the cytosol. Propanoyl-CoA:carbon-dioxide ligase (ADP-forming) (EC 6.4.1.3), encoded by OCPOBL_06145. KEGG R01859; MetaNetX MNXR103100.
- 4 H+ + ATP + H2CO3 + Butyryl-CoA → ADP + Phosphate + Ethylmalonyl-CoA in the cytosol. butanoyl-CoA:carbon-dioxide ligase (ADP-forming) (EC 6.4.1.3), encoded by OCPOBL_06145. KEGG R08924; MetaNetX MNXR112415.

Genes: OCPOBL_28520, OCPOBL_08470, OCPOBL_08480, OCPOBL_10285, OCPOBL_09740, OCPOBL_16570, OCPOBL_06145, OCPOBL_14030, OCPOBL_14035

Subsystem: methylaspartate cycle